GCF_001718795.1 (allons42/eBiota): Fatty acid activation
Organism: an organism or community that the file does not name
3 reactions and 3 genes.
The model file names no subsystems; reactions are grouped by the subsystem or pathway that their identifiers have in BiGG, VMH, KEGG or MetaCyc, so a group may be only a fragment of its pathway.

- ATP + Coenzyme A + Hexadecanoate (n-C16:0) => AMP + Palmitoyl-CoA (n-C16:0CoA) + Diphosphate in the cytosol. Fatty acid  CoA ligase  hexadecanoate (EC 6.2.1.3), encoded by WP_069240923.1 or WP_069241913.1 or WP_069242206.1.
- ATP + Coenzyme A + Hexadecenoate (n-C16:1) => AMP + Hexadecenoyl-CoA (n-C16:1CoA) + Diphosphate in the cytosol. Fatty acid  CoA ligase  hexadecenoate, encoded by WP_069240923.1 or WP_069241913.1 or WP_069242206.1.
- ATP + Coenzyme A + Octadecenoate (n-C18:1) => AMP + Octadecenoyl-CoA (n-C18:1CoA) + Diphosphate in the cytosol. Fatty acid  CoA ligase  octadecenoate, encoded by WP_069240923.1 or WP_069241913.1 or WP_069242206.1.